# Starch and sucrose metabolism - Pseudomonas putida W619
KEGG pathway ppw00500
Organism: Pseudomonas putida W619 (Prokaryotes > Bacteria > other Gammaproteobacteria > Pseudomonas)
The steps and any description are KEGG's general ones. This genome's genes are matched to them by orthology.
Class: Metabolism > Carbohydrate metabolism

[Trehalose biosynthesis, D-glucose-1P => trehalose (module M00565, partly present)]
1) D-Glucose 1-phosphate => ADP-glucose. Reaction R00948. No gene is listed for this step.
2) ADP-glucose => Amylose. ADP-glucose + Amylose <=> ADP + Amylose (R02421, EC 2.4.1.21). Catalysed by starch synthase: PputW619_1824.
3) Amylose <=> Starch (R02110, EC 2.4.1.18). Catalysed by 1,4-alpha-glucan branching enzyme: PputW619_1817.
4) Starch => Maltodextrin. Starch + n H2O <=> (n+1) Maltodextrin (R11261, EC 3.2.1.68). Catalysed by isoamylase: PputW619_1819.
5) Maltodextrin <=> 1-alpha-D-[(1->4)-alpha-D-Glucosyl](n-1)-alpha-D-glucopyranoside (R01824, EC 5.4.99.15). Catalysed by (1->4)-alpha-D-glucan 1-alpha-D-glucosylmutase: PputW619_1821.
6) 1-alpha-D-[(1->4)-alpha-D-Glucosyl](n-1)-alpha-D-glucopyranoside => alpha,alpha-Trehalose. 1-alpha-D-[(1->4)-alpha-D-Glucosyl](n-1)-alpha-D-glucopyranoside + H2O <=> alpha,alpha-Trehalose + Maltodextrin (R11256, EC 3.2.1.141). Catalysed by maltooligosyltrehalose trehalohydrolase: PputW619_1823.

[Glycogen degradation, glycogen => glucose-6P (module M00855, partly present)]
1) Starch => D-Glucose 1-phosphate. Starch + Orthophosphate <=> Amylose + D-Glucose 1-phosphate (R02111, EC 2.4.1.1). Catalysed by glycogen phosphorylase: PputW619_0422; 4-alpha-glucanotransferase: PputW619_1822.
2) D-Glucose 1-phosphate <=> D-Glucose 6-phosphate (R08639, EC 5.4.2.2). Catalysed by phosphoglucomutase: PputW619_2971; phosphomannomutase / phosphoglucomutase: PputW619_0183, PputW619_1384.

[Further reactions]
D-Glucose 1-phosphate => UDP-glucose. UTP + D-Glucose 1-phosphate <=> Diphosphate + UDP-glucose (R00289, EC 2.7.7.9). Catalysed by UTP--glucose-1-phosphate uridylyltransferase: PputW619_3189.
D-Glucose 1-phosphate => CDP-glucose. CTP + D-Glucose 1-phosphate <=> Diphosphate + CDP-glucose (R00956, EC 2.7.7.33). Catalysed by glucose-1-phosphate cytidylyltransferase: PputW619_3719.
D-Glucose => D-Glucose 6-phosphate. ATP + D-Glucose <=> ADP + D-Glucose 6-phosphate (R00299, EC 2.7.1.2). Catalysed by glucokinase: PputW619_4213.
D-Glucose 6-phosphate <=> D-Fructose 6-phosphate (R00771, EC 5.3.1.9). Catalysed by glucose-6-phosphate isomerase: PputW619_0732.
alpha-Maltose 1-phosphate => Amylose. alpha-Maltose 1-phosphate + Amylose(n) <=> Orthophosphate + Amylose(n+2) (R09994, EC 2.4.99.16). Catalysed by starch synthase (maltosyl-transferring): PputW619_1815.
Cellobiose => D-Glucose. Cellobiose + H2O <=> 2 D-Glucose (R00306, EC 3.2.1.21). Catalysed by beta-glucosidase: PputW619_1044, PputW619_2185.
Cellodextrin => Cellobiose + D-Glucose. Cellodextrin + (n-2) H2O <=> (n-2) D-Glucose + Cellobiose (R02887, EC 3.2.1.21). Catalysed by beta-glucosidase: PputW619_1044, PputW619_2185.
Starch <=> Dextrin + Maltose (R02112, EC 3.2.1.1). Catalysed by maltose alpha-D-glucosyltransferase / alpha-amylase: PputW619_1816.
Maltose <=> alpha,alpha-Trehalose (R01557, EC 5.4.99.16). Catalysed by maltose alpha-D-glucosyltransferase / alpha-amylase: PputW619_1816.
Maltose => D-Glucose + Amylose. Amylose + n D-Glucose <=> n Maltose (R05196, EC 2.4.1.25). Catalysed by 4-alpha-glucanotransferase: PputW619_1822.
Maltodextrin => Maltose. Maltodextrin + H2O <=> Maltose (R11262, EC 3.2.1.1). Catalysed by maltose alpha-D-glucosyltransferase / alpha-amylase: PputW619_1816.
D-Fructose => D-Fructose 6-phosphate. ATP + D-Fructose <=> ADP + D-Fructose 6-phosphate (R00760, EC 2.7.1.4). Catalysed by fructokinase: PputW619_2035.
beta-D-Glucoside => D-Glucose. beta-D-Glucoside + H2O <=> D-Glucose + ROH (R03527, EC 3.2.1.21). Catalysed by beta-glucosidase: PputW619_1044, PputW619_2185.
